131 (SBRG/bigg_models): genome-scale metabolic model of an organism or community that the file does not name
File 131.xml in the GitHub repository SBRG/bigg_models.

The model has 2765 reactions, 2366 metabolites and 1340 genes. Metabolites by compartment: cytosol 1120, extracellular 769, periplasm 477.

Subsystems (reactions, genes):
- Exchange and demand reactions: 343, 0
- Transport, Inner Membrane: 321, 235
- Transport, Outer Membrane Porin: 271, 7
- Glycerophospholipid Metabolism: 246, 24
- Cofactor and Prosthetic Group Biosynthesis: 228, 180
- Alternate Carbon Metabolism: 196, 176
- Nucleotide Salvage Pathway: 141, 78
- Cell Envelope Biosynthesis: 134, 53
- Inorganic Ion Transport and Metabolism: 117, 75
- Lipopolysaccharide Biosynthesis / Recycling: 56, 43
- Exchange: 53, 4
- Membrane Lipid Metabolism: 52, 14
- Oxidative Phosphorylation: 51, 90
- Transport, Outer Membrane: 47, 25
- Arginine and Proline Metabolism: 41, 41
- Murein Recycling: 38, 29
- Unassigned: 28, 34
- Purine and Pyrimidine Biosynthesis: 26, 22
- Transport: 25, 15
- Tyrosine, Tryptophan, and Phenylalanine Metabolism: 23, 24
- tRNA Charging: 22, 23
- Glycolysis/Gluconeogenesis: 22, 32
- Transport Outer Membrane Porin: 21, 6
- Threonine and Lysine Metabolism: 19, 20
- Reactions with no subsystem: 17, 15
- Valine, Leucine, and Isoleucine Metabolism: 16, 15
- Murein Biosynthesis: 15, 10
- Citric Acid Cycle: 14, 21
- Cysteine Metabolism: 14, 25
- Methionine Metabolism: 14, 13
- Glycine and Serine Metabolism: 14, 14
- Nitrogen Metabolism: 13, 16
- Pentose Phosphate Pathway: 12, 13
- Aromatic Acid Breakdown: 12, 12
- Pyruvate Metabolism: 11, 29
- Alanine and Aspartate Metabolism: 10, 13
- Histidine Metabolism: 10, 9
- Inner Membrane: 10, 1
- Methylglyoxal Metabolism: 9, 8
- Folate Metabolism: 9, 10
- Anaplerotic Reactions: 8, 10
- Transport Inner Membrane: 8, 6
- Lipopolysaccharide Biosynthesis   Recycling: 8, 4
- Glutamate Metabolism: 6, 10
- Glyoxylate Metabolism: 4, 4
- Alternate Carbon source: 4, 6
- Lysine Metabolism: 3, 3
- 1 2 Propanediol Catabolism: 2, 2
- penicillin breakdown: 2, 4
- Lipopolysaccharide Biosynthesis Recycling: 2, 6
- Transport Outer Membrane: 1, 5
- Histidine metabolism: 1, 0
- Translation: 1, 1
- Phenylalanine Metabolism: 1, 5
- Tryptophan metabolism: 1, 1
- Glycerolipid Metabolism: 1, 3
- purine metabolism: 1, 1

Biomass reaction Ec_biomass_iJO1366_WT_53p95M: 0.004952 Calcium [cytosol] + 7e-06 Molybdate [cytosol] + 0.000335 Nicotinamide adenine dinucleotide phosphate - reduced [cytosol] + 7e-06 molybdopterin cytosine dinucleotide [cytosol] + 0.031798 phosphatidylethanolamine (dihexadecanoyl, n-C16:0) [periplasm] + 0.000223 Adenosylcobalamin [cytosol] + 0.000223 chorismate [cytosol] + 0.004952 Chloride [cytosol] + 0.000223 5-Methyltetrahydrofolate [cytosol] + 0.006388 Fe2+ [cytosol] + 3e-06 lipoate (protein bound) [cytosol] + 0.002944 cardiolipin (tetrahexadecanoyl, n-C16:0) [periplasm] + 0.000223 Reduced glutathione [cytosol] + 0.209684 L-Serine [cytosol] + 0.000673 three disacharide linked murein units (tetrapeptide crosslinked tetrapeptide (A2pm->D-ala) & tetrapeptide corsslinked tetrapeptide (A2pm->D-ala)) (middle of chain) [periplasm] + 0.214798 L-Proline [cytosol] + 0.000674 Cu2+ [cytosol] + 4.5e-05 Nicotinamide adenine dinucleotide - reduced [cytosol] + 0.437778 L-Leucine [cytosol] + 9.8e-05 Succinyl-CoA [cytosol] + 0.000223 2-Demethylmenaquinol 8 [cytosol] + 0.129799 CTP [cytosol] + 0.024732 phosphatidylethanolamine (dihexadec-9enoyl, n-C16:1) [periplasm] + 0.411184 L-Valine [cytosol] + 0.255712 L-Glutamate [cytosol] + 0.234232 L-Asparagine [cytosol] + 48.7529 H2O [cytosol] + 0.000223 Flavin adenine dinucleotide oxidized [cytosol] + 0.154187 Glycogen [cytosol] + 0.000223 5,6,7,8-Tetrahydrofolate [cytosol] + 0.005381 two linked disacharide tetrapeptide murein units (uncrosslinked, middle of chain) [periplasm] + 0.000223 Riboflavin [cytosol] + 0.004439 Phosphatidylglycerol (dihexadec-9-enoyl, n-C16:1) [cytosol] + 0.000324 Zinc [cytosol] + 0.000605 two disacharide linked murein units, tripeptide crosslinked tetrapeptide (A2pm->D-ala) (middle of chain) [periplasm] + 0.012747 phosphatidylethanolamine (dioctadec-11-enoyl, n-C18:1) [periplasm] + 0.002288 Phosphatidylglycerol (dioctadec-11-enoyl, n-C18:1) [cytosol] + 0.000223 10-Formyltetrahydrofolate [cytosol] + 0.255712 L-Glutamine [cytosol] + 0.03327 Putrescine [cytosol] + 0.000248 [4Fe-4S] iron-sulfur cluster [cytosol] + 0.004126 Sulfate [cytosol] + 0.004892 Phosphatidylglycerol (dihexadecanoyl, n-C16:0) [periplasm] + 0.000223 Heme O [cytosol] + 0.180021 L-Phenylalanine [cytosol] + 0.025612 dCTP [cytosol] + 0.595297 Glycine [cytosol] + 0.009618 phosphatidylethanolamine (dihexadec-9enoyl, n-C16:1) [cytosol] + 0.025612 dGTP [cytosol] + 0.234232 L-Aspartate [cytosol] + 0.024805 dTTP [cytosol] + 0.008253 magnesium [cytosol] + 0.00118 cardiolipin (tetraoctadec-11-enoyl, n-C18:1) [periplasm] + 0.001961 Phosphatidylglycerol (dioctadec-11-enoyl, n-C18:1) [periplasm] + 0.000658 Mn2+ [cytosol] + 0.055234 L-Tryptophan [cytosol] + 0.000223 Protoheme [cytosol] + 0.005707 Phosphatidylglycerol (dihexadecanoyl, n-C16:0) [cytosol] + 5.5e-05 Undecaprenyl diphosphate [cytosol] + 0.133993 L-Tyrosine [cytosol] + 0.246506 L-Threonine [cytosol] + 0.000168 Coenzyme A [cytosol] + 2.5e-05 [2Fe-2S] iron-sulfur cluster [cytosol] + 0.005448 two disacharide linked murein units, tetrapeptide corsslinked tetrapeptide (A2pm->D-ala) (middle of chain) [periplasm] + 0.140101 UTP [cytosol] + 0.008151 core oligosaccharide lipid A [extracellular] + 0.006744 Spermidine [cytosol] + 0.024805 dATP [cytosol] + 0.282306 L-Isoleucine [cytosol] + 0.001345 two linked disacharide tripeptide murein units (uncrosslinked, middle of chain) [periplasm] + 2.4e-05 Co2+ [cytosol] + 0.000223 Enterochelin [cytosol] + 0.012379 Ammonium [cytosol] + 0.000223 Menaquinol 8 [cytosol] + 0.001787 Nicotinamide adenine dinucleotide [cytosol] + 0.000223 Pyridoxal 5'-phosphate [cytosol] + 0.00229 cardiolipin (tetrahexadec-9-enoyl, n-C16:1) [periplasm] + 7e-06 molybdopterin guanine dinucleotide [cytosol] + 0.000223 Ubiquinol-8 [cytosol] + 0.012366 phosphatidylethanolamine (dihexadecanoyl, n-C16:0) [cytosol] + 0.000223 S-Adenosyl-L-methionine [cytosol] + 0.004957 phosphatidylethanolamine (dioctadec-11-enoyl, n-C18:1) [cytosol] + 0.28742 L-Arginine [cytosol] + 0.000223 5,10-Methylenetetrahydrofolate [cytosol] + 0.499149 L-Alanine [cytosol] + 2e-06 Biotin [cytosol] + 0.149336 L-Methionine [cytosol] + 0.000116 bis-molybdopterin guanine dinucleotide [cytosol] + 0.209121 GTP [cytosol] + 0.333448 L-Lysine [cytosol] + 0.088988 L-Cysteine [cytosol] + 0.092056 L-Histidine [cytosol] + 54.12 ATP [cytosol] + 0.18569 potassium [cytosol] + 3.1e-05 Malonyl-CoA [cytosol] + 0.000307 nickel [cytosol] + 0.000279 Acetyl-CoA [cytosol] + 0.000223 Siroheme [cytosol] + 0.003805 Phosphatidylglycerol (dihexadec-9-enoyl, n-C16:1) [periplasm] + 0.000112 Nicotinamide adenine dinucleotide phosphate [cytosol] + 0.000223 Thiamine diphosphate [cytosol] + 0.007428 Fe3+ [cytosol] => 53.95 ADP [cytosol] + 53.95 H+ [cytosol] + 0.749831 Diphosphate [cytosol] + 53.9459 Phosphate [cytosol]

Biomass reaction Ec_biomass_iJO1366_core_53p95M: 0.005205 Calcium [cytosol] + 7e-06 Molybdate [cytosol] + 0.000223 5,6,7,8-Tetrahydrofolate [cytosol] + 0.045946 phosphatidylethanolamine (dihexadecanoyl, n-C16:0) [periplasm] + 0.005205 Chloride [cytosol] + 0.006715 Fe2+ [cytosol] + 0.215792 L-Serine [cytosol] + 0.221055 L-Proline [cytosol] + 0.000709 Cu2+ [cytosol] + 0.144104 UTP [cytosol] + 0.450531 L-Leucine [cytosol] + 0.133508 CTP [cytosol] + 0.02106 phosphatidylethanolamine (dihexadec-9enoyl, n-C16:1) [periplasm] + 0.423162 L-Valine [cytosol] + 0.26316 L-Glutamate [cytosol] + 0.241055 L-Asparagine [cytosol] + 48.6015 H2O [cytosol] + 0.000223 Flavin adenine dinucleotide oxidized [cytosol] + 0.290529 L-Isoleucine [cytosol] + 0.000223 Riboflavin [cytosol] + 0.000341 Zinc [cytosol] + 2.5e-05 Co2+ [cytosol] + 0.26316 L-Glutamine [cytosol] + 0.013894 two disacharide linked murein units, pentapeptide crosslinked tetrapeptide (A2pm->D-ala) (middle of chain) [periplasm] + 0.004338 Sulfate [cytosol] + 0.008675 magnesium [cytosol] + 0.185265 L-Phenylalanine [cytosol] + 0.027017 dCTP [cytosol] + 0.612638 Glycine [cytosol] + 0.054154 phosphatidylethanolamine (dihexadec-9enoyl, n-C16:1) [cytosol] + 0.027017 dGTP [cytosol] + 0.241055 L-Aspartate [cytosol] + 0.026166 dTTP [cytosol] + 0.000691 Mn2+ [cytosol] + 0.000223 Protoheme [cytosol] + 5.5e-05 Undecaprenyl diphosphate [cytosol] + 0.137896 L-Tyrosine [cytosol] + 0.000223 Pyridoxal 5'-phosphate [cytosol] + 0.000576 Coenzyme A [cytosol] + 2.6e-05 [2Fe-2S] iron-sulfur cluster [cytosol] + 0.000223 2-Octaprenyl-6-hydroxyphenol [cytosol] + 0.026166 dATP [cytosol] + 0.056843 L-Tryptophan [cytosol] + 0.013013 Ammonium [cytosol] + 0.001831 Nicotinamide adenine dinucleotide [cytosol] + 0.000223 10-Formyltetrahydrofolate [cytosol] + 0.017868 phosphatidylethanolamine (dihexadecanoyl, n-C16:0) [cytosol] + 0.000223 S-Adenosyl-L-methionine [cytosol] + 0.295792 L-Arginine [cytosol] + 0.000223 5,10-Methylenetetrahydrofolate [cytosol] + 0.513689 L-Alanine [cytosol] + 2e-06 Biotin [cytosol] + 0.153686 L-Methionine [cytosol] + 0.000447 Nicotinamide adenine dinucleotide phosphate [cytosol] + 0.000122 bis-molybdopterin guanine dinucleotide [cytosol] + 0.215096 GTP [cytosol] + 0.343161 L-Lysine [cytosol] + 0.09158 L-Cysteine [cytosol] + 0.094738 L-Histidine [cytosol] + 54.1248 ATP [cytosol] + 0.195193 potassium [cytosol] + 0.000323 nickel [cytosol] + 0.253687 L-Threonine [cytosol] + 0.000223 Siroheme [cytosol] + 0.019456 KDO(2)-lipid IV(A) [extracellular] + 0.00026 [4Fe-4S] iron-sulfur cluster [cytosol] + 0.000223 Thiamine diphosphate [cytosol] + 0.007808 Fe3+ [cytosol] => 53.95 ADP [cytosol] + 53.95 H+ [cytosol] + 53.9457 Phosphate [cytosol] + 0.773903 Diphosphate [cytosol]